Model exported by TranSyT software (ecunha1996/transyt_paper): genome-scale metabolic model of Pseudomonas aeruginosa PAO1
File transyt.xml in the GitHub repository ecunha1996/transyt_paper.

The model has 3493 reactions, 3660 metabolites and 406 genes. Metabolites by compartment: internal 1848, external 1812.
The model file names no subsystems; reactions are grouped by the subsystem or pathway that their identifiers have in BiGG, VMH, KEGG or MetaCyc, so a group may be only a fragment of its pathway.

Subsystems (reactions, genes):
- Transport: 3493, 406